Reactions with no subsystem in Lactobacillus delbrueckii subsp. jakobsenii (part 1 of 2)
Subsystem of Lactobacillus delbrueckii subsp. jakobsenii ZN7a-9 = DSM 26046 (Tjmoutinho/Lactobacillus), a genome-scale metabolic model of Lactobacillus delbrueckii subsp. jakobsenii. It holds 265 reactions and 183 genes.

reaction | equation | compartment | EC | gene rule | PMID
N-Acyl-L-aspartate amidohydrolase | H2O + N-Acyl-L-aspartate <=> L-Aspartate + Carboxylic acid | cytosol | 3.5.1.15 | 1217420_._6_._peg_._643 | -
aminopeptidase | H2O + gly-asp-L <=> Glycine + L-Aspartate | cytosol | 3.4.13.18 | 1217420_._6_._peg_._849 or (1217420_._6_._peg_._1582 or 1217420_._6_._peg_._1583) | -
Gly-Phe aminopeptidase | H2O + Gly-Phe <=> Glycine + L-Phenylalanine | cytosol | 3.4.11.2 | 1217420_._6_._peg_._849 or (1217420_._6_._peg_._1582 or 1217420_._6_._peg_._1583) | -
aminopeptidase | H2O + L-alanylglycine <=> Glycine + L-Alanine | cytosol | 3.4.13.18 | 1217420_._6_._peg_._849 or (1217420_._6_._peg_._1582 or 1217420_._6_._peg_._1583) | -
Gly-Try aminopeptidase | H2O + Gly-Tyr <=> Glycine + L-Tyrosine | cytosol | 3.4.11.2 | 1217420_._6_._peg_._849 or (1217420_._6_._peg_._1582 or 1217420_._6_._peg_._1583) | -
aminopeptidase | H2O + Gly-Gln <=> Glycine + L-Glutamine | cytosol | 3.4.13.18 | 1217420_._6_._peg_._849 or (1217420_._6_._peg_._1582 or 1217420_._6_._peg_._1583) | -
Gly-Cys aminopeptidase | H2O + Gly-Cys <=> Glycine + L-Cysteine | cytosol | 3.4.11.2 | 1217420_._6_._peg_._849 or (1217420_._6_._peg_._1582 or 1217420_._6_._peg_._1583) | -
methionyl aminopeptidase | H2O + gly-glu-L <=> L-Glutamate + Glycine | cytosol | - | 1217420_._6_._peg_._849 or (1217420_._6_._peg_._1582 or 1217420_._6_._peg_._1583) | -
10-Formyltetrahydrofolate:L-glutamate ligase (ADP-forming) | ATP + L-Glutamate + 10-Formyltetrahydrofolate => ADP + Phosphate + H+ + 10-Formyl-THF-L-glutamate | cytosol | 6.3.2.12, 6.3.2.17 | 1217420_._6_._peg_._1007 and 1217420_._6_._peg_._1007 | -
methionyl aminopeptidase | H2O + ala-L-glu-L <=> L-Glutamate + L-Alanine | cytosol | - | 1217420_._6_._peg_._849 or (1217420_._6_._peg_._1582 or 1217420_._6_._peg_._1583) | -
ATP:L-glutamate 1-phosphotransferase | ATP + L-Glutamate + H+ <=> ADP + L-Glutamyl 1-phosphate | cytosol | 2.7.2.13 | 1217420_._6_._peg_._919 | -
GramPositiveBiomass auto biomass | 41.2914 ATP + 0.00793966 NAD + 0.00793966 NADP + 0.00793966 CoA + 0.00793966 FAD + 0.00793966 Pyridoxal phosphate + 0.00793966 S-Adenosyl-L-methionine + 0.261005 L-Glutamate + 0.00793966 Heme + 0.00793966 Mn2+ + 0.409331 Glycine + 0.00793966 Zn2+ + 0.267561 L-Alanine + 0.0424026 GTP + 0.323695 L-Lysine + 0.148326 L-Aspartate + 0.00793966 GSH + 0.00793966 Sulfate + 0.193398 L-Arginine + 0.0261242 CTP + 0.261005 L-Glutamine + 0.216753 L-Serine + 0.00793966 TPP + 0.00793966 Cu2+ + 0.113498 L-Methionine + 0.0282247 UTP + 0.00793966 Ca2+ + 0.0544956 L-Tryptophan + 0.176189 L-Phenylalanine + 41.257 H+ + 0.11104 L-Tyrosine + 0.056954 L-Cysteine + 0.00793966 Tetrahydrofolate + 0.00793966 Cl- + 0.34746 L-Leucine + 0.0134098 dATP + 0.00793966 Putrescine + 0.0819482 L-Histidine + 0.161028 L-Proline + 0.148326 L-Asparagine + 0.00793966 Co2+ + 0.307716 L-Valine + 0.186842 L-Threonine + 0.00793966 Calomide + 0.00793966 10-Formyltetrahydrofolate + 0.00793966 K+ + 0.00793966 Riboflavin + 0.0134636 dGTP + 0.00793966 Mg + 0.00793966 Spermidine + 0.270429 L-Isoleucine + 0.00793966 5-Methyltetrahydrofolate + 0.0134636 dCTP + 0.0134098 TTP + 0.00793966 Siroheme + 0.00180606 Bactoprenyl diphosphate + 0.00793966 Fe2+ + 0.00793966 fe3 + 0.00180606 tcam + 0.00793966 ACP + 0.00793966 2-Demethylmenaquinone 8 + 0.00793966 Menaquinone 8 + 0.00858713 phosphatidylethanolamine dioctadecanoyl + 0.00858713 Phosphatidylglycerol dioctadecanoyl + 0.00793966 Ubiquinone-8 + 0.00180606 Peptidoglycan polymer (n subunits) + 0.00180606 glycerol teichoic acid (n=45), linked, unsubstituted + 0.00180606 glycerol teichoic acid (n=45), linked, D-ala substituted + 0.00180606 glycerol teichoic acid (n=45), linked, glucose substituted + 0.00858713 Diisoheptadecanoylphosphatidylethanolamine + 0.00858713 Dianteisoheptadecanoylphosphatidylethanolamine + 0.00858713 Diisoheptadecanoylphosphatidylglycerol + 0.00858713 Dianteisoheptadecanoylphosphatidylglycerol + 0.00180606 Stearoyllipoteichoic acid (n=24), linked, unsubstituted + 0.00180606 Isoheptadecanoyllipoteichoic acid (n=24), linked, unsubstituted + 0.00180606 Anteisoheptadecanoyllipoteichoic acid (n=24), linked, unsubstituted + 0.00180606 Stearoyllipoteichoic acid (n=24), linked, glucose substituted + 0.00180606 Isoheptadecanoyllipoteichoic acid (n=24), linked, glucose substituted + 0.00180606 Anteisoheptadecanoyllipoteichoic acid (n=24), linked, glucose substituted + 0.00180606 Stearoyllipoteichoic acid (n=24), linked, N-acetyl-D-glucosamine + 0.00180606 Isoheptadecanoyllipoteichoic acid (n=24), linked, N-acetyl-D-glucosamine + 0.00180606 Anteisoheptadecanoyllipoteichoic acid (n=24), linked, N-acetyl-D-glucosamine + 0.00180606 Stearoyllipoteichoic acid (n=24), linked, D-alanine substituted + 0.00180606 Isoheptadecanoyllipoteichoic acid (n=24), linked, D-alanine substituted + 0.00180606 Anteisoheptadecanoyllipoteichoic acid (n=24), linked, D-alanine substituted + 0.00858713 Stearoylcardiolipin (B. subtilis) + 0.00858713 Isoheptadecanoylcardiolipin (B. subtilis) + 0.00858713 Anteisoheptadecanoylcardiolipin (B. subtilis) + Protein biosynthesis + DNA replication + RNA transcription => 45.354 H2O + 41.257 ADP + 41.2491 Phosphate + 0.184893 PPi + 0.00793966 Dimethylbenzimidazole + 0.00793966 Cobinamide + Biomass + 0.00793966 apo-ACP + 0.00722423 Peptidoglycan polymer (n-1 subunits) | cytosol | - | - | -
Peptidoglycan subunit synthesis | Undecaprenyl-diphospho-N-acetylmuramoyl--N-acetylglucosamine-L-ala-D-glu-meso-2-6-diaminopimeloyl-D-ala-D-ala + Peptidoglycan polymer (n-1 subunits) <=> Bactoprenyl diphosphate + Peptidoglycan polymer (n subunits) | cytosol | - | 1217420_._6_._peg_._1233 or 1217420_._6_._peg_._1698 | -
Teichoic acid (D-alanine substituted) export | Prenol-45n teichoic acid-alanine substituted + Peptidoglycan polymer (n-1 subunits) => H+ + Undecaprenylphosphate + glycerol teichoic acid (n=45), linked, D-ala substituted | cytosol | 3.6.3.40 | - | -
Teichoic acid (glucose substituted) export | Prenol-45n teichoic acid-glucose substituted + Peptidoglycan polymer (n-1 subunits) => H+ + Undecaprenylphosphate + glycerol teichoic acid (n=45), linked, glucose substituted | cytosol | 3.6.3.40 | - | -
Teichoic acid (unsubstituted) export | Prenol-45n teichoic acid + Peptidoglycan polymer (n-1 subunits) => H+ + Undecaprenylphosphate + glycerol teichoic acid (n=45), linked, unsubstituted | cytosol | 3.6.3.40 | - | -
methionyl aminopeptidase | H2O + ala-L-Thr-L <=> L-Alanine + L-Threonine | cytosol | - | 1217420_._6_._peg_._849 or (1217420_._6_._peg_._1582 or 1217420_._6_._peg_._1583) | -
aminopeptidase | H2O + Ala-Gln <=> L-Alanine + L-Glutamine | cytosol | 3.4.13.18 | 1217420_._6_._peg_._849 or (1217420_._6_._peg_._1582 or 1217420_._6_._peg_._1583) | -
aminopeptidase | H2O + ala-L-asp-L <=> L-Alanine + L-Aspartate | cytosol | 3.4.13.18 | 1217420_._6_._peg_._849 or (1217420_._6_._peg_._1582 or 1217420_._6_._peg_._1583) | -
aminopeptidase | H2O + Ala-His <=> L-Alanine + L-Histidine | cytosol | 3.4.13.18 | 1217420_._6_._peg_._849 or (1217420_._6_._peg_._1582 or 1217420_._6_._peg_._1583) | -
methionyl aminopeptidase | H2O + H+ + met-L-ala-L <=> L-Alanine + L-Methionine | cytosol | - | 1217420_._6_._peg_._849 or (1217420_._6_._peg_._1582 or 1217420_._6_._peg_._1583) | -
aminopeptidase | H2O + Gly-Met <=> Glycine + L-Methionine | cytosol | 3.4.13.18 | 1217420_._6_._peg_._849 or (1217420_._6_._peg_._1582 or 1217420_._6_._peg_._1583) | -
Gly-Leu aminopeptidase | H2O + Gly-Leu <=> Glycine + L-Leucine | cytosol | 3.4.11.2 | 1217420_._6_._peg_._849 or (1217420_._6_._peg_._1582 or 1217420_._6_._peg_._1583) | -
Glycodeoxycholate amidohydrolase | H2O + Glycodeoxycholate <=> Glycine + Deoxycholate | cytosol | 3.5.1.24 | 1217420_._6_._peg_._580 or 1217420_._6_._peg_._774 | -
methionyl aminopeptidase | H2O + gly-asn-L <=> Glycine + L-Asparagine | cytosol | - | 1217420_._6_._peg_._849 or (1217420_._6_._peg_._1582 or 1217420_._6_._peg_._1583) | -
Taurodeoxycholate amidohydrolase | H2O + Taurodeoxycholate <=> Taurine + Deoxycholate | cytosol | 3.5.1.24 | 1217420_._6_._peg_._580 or 1217420_._6_._peg_._774 | -
thiazole phosphate synthesis | ATP + L-Tyrosine + L-Cysteine + 1-deoxy-D-xylulose5-phosphate => H2O + CO2 + PPi + AMP + L-Alanine + 2 H+ + 4-Methyl-5--2-phosphoethyl-thiazole + 4-Hydroxy-benzylalcohol | cytosol | - | 1217420_._6_._peg_._1033 | -
O-Succinyl-L-homoserine succinate-lyase (adding cysteine) | Succinate + H+ + Cystathionine <=> L-Cysteine + O-Succinyl-L-homoserine | cytosol | 2.5.1.48 | 1217420_._6_._peg_._1587 | -
O-Acylcarnitine acylhydrolase | H2O + O-Acylcarnitine <=> Carboxylic acid + H+ + Carnitine | cytosol | 3.1.1.28 | 1217420_._6_._peg_._878 | -
rxn07056 | H2O + Amide <=> NH3 + Carboxylic acid | cytosol | 3.5.1.1, 3.5.1.12, 3.5.1.19 | 1217420_._6_._peg_._1198 | -
isohexadecanoyl-lipoteichoic acid synthesis (n=24), linked, unsubstituted | 24 CDPglycerol + Diglucosyl-1,2 diisohexadecanoylglycerol <=> 24 CMP + 24 H+ + Isohexadecanoyllipoteichoic acid (n=24), linked, unsubstituted | cytosol | 2.7.8.12 | 1217420_._6_._peg_._761 | -
isohexadecanoyl-lipoteichoic acid synthesis (n=24), unlinked, D-alanine substituted | 24 ATP + 24 D-Alanine + Isohexadecanoyllipoteichoic acid (n=24), linked, unsubstituted => 24 PPi + 24 AMP + 48 H+ + Isohexadecanoyllipoteichoic acid (n=24), linked, D-alanine substituted | cytosol | - | 1217420_._6_._peg_._307 | -
isohexadecanoyl-lipoteichoic acid synthesis (n=24), linked, glucose substituted | 24 UDP-glucose + Isohexadecanoyllipoteichoic acid (n=24), linked, unsubstituted <=> 24 UDP + Isohexadecanoyllipoteichoic acid (n=24), linked, glucose substituted | cytosol | 2.4.1.52 | 1217420_._6_._peg_._764 | -
[Acyl-carrier-protein] acetyltransferase | CoA + Myristoyl-ACP <=> Myristoyl-CoA + ACP | cytosol | - | 1217420_._6_._peg_._1168 | -
stearyl-ACP:[acyl-carrier-protein] transferase | CoA + H+ + Octodecanoyl-ACP <=> strcoa + ACP | cytosol | 2.3.1.3 | 1217420_._6_._peg_._1168 | -
13-methyl-tetra-decanoyl-ACP:[acyl-carrier-protein] transferase | CoA + 2 H+ + 13-methyl-tetra-decanoyl-ACP <=> fa3coa + ACP | cytosol | 2.3.1.0 | 1217420_._6_._peg_._1168 | -
2-methylbutanoyl-CoA:[acyl-carrier-protein] transferase | 2-Methylbutyryl-CoA + ACP <=> CoA + H+ + 2-methylbutyryl-ACP | cytosol | 2.3.1.0 | 1217420_._6_._peg_._1168 | -
4-methyl-3-oxo-hexanoyl-ACP:malonyl-[acyl-carrier-protein] C-acyltransferase (decarboxylating) | Malonyl-acyl-carrierprotein- + 2-methylbutyryl-ACP => CO2 + ACP + 4-methyl-3-oxo-hexanoyl-ACP | cytosol | 2.3.1.0 | 1217420_._6_._peg_._1166 and 1217420_._6_._peg_._1170 | -
2-methylpropionyl-CoA:[acyl-carrier-protein] transferase | Isobutyryl-CoA + ACP <=> CoA + H+ + isobutyryl-ACP | cytosol | 2.3.1.0 | 1217420_._6_._peg_._1168 | -
2-methylpropionyl-ACP:malonyl-[acyl-carrier-protein] C-acyltransferase (decarboxylating) | Malonyl-acyl-carrierprotein- + isobutyryl-ACP => CO2 + ACP + 4-methyl-3-oxo-pentanoyl-ACP | cytosol | 2.3.1.0 | 1217420_._6_._peg_._1166 and 1217420_._6_._peg_._1170 | -
14-methyl-hexa-decanoyl-ACP:[acyl-carrier-protein] transferase | CoA + 2 H+ + 14-methyl-hexa-decanoyl-ACP <=> fa12coa + ACP | cytosol | 2.3.1.0 | 1217420_._6_._peg_._1168 | -
anteisoheptadecanoyl-glycerol-3-phosphate O-acyltransferase | Glycerol-3-phosphate + fa12coa => CoA + 1-anteisoheptadecanoyl-sn-glycerol 3-phosphate | cytosol | 2.3.1.15 | - | -
anteisoheptadecanoyl-1-acylglycerol-3-phosphate O-acyltransferase | fa12coa + 1-anteisoheptadecanoyl-sn-glycerol 3-phosphate => CoA + H+ + 1,2-dianteisoheptadecanoyl-sn-glycerol 3-phosphate | cytosol | 2.3.1.51 | - | -
anteisoheptadecanoyl-phosphatidate cytidylyltransferase | CTP + 1,2-dianteisoheptadecanoyl-sn-glycerol 3-phosphate <=> PPi + H+ + CDP-1,2-dianteisoheptadecanoylglycerol | cytosol | 2.7.7.41 | 1217420_._6_._peg_._1506 | -
anteisoheptadecanoyl-CDPdiacylglycerol:sn-glycerol-3-phosphate 3-phosphatidyltransferase | Glycerol-3-phosphate + CDP-1,2-dianteisoheptadecanoylglycerol <=> CMP + Dianteisoheptadecanoylphosphatidylglycerophosphate | cytosol | 2.7.8.5 | 1217420_._6_._peg_._888 | -
anteisoheptadecanoyl-Phosphatidylglycerophosphate phosphohydrolase | H2O + Dianteisoheptadecanoylphosphatidylglycerophosphate => Phosphate + H+ + Dianteisoheptadecanoylphosphatidylglycerol | cytosol | 3.1.3.27 | - | -
anteisoheptadecanoyl-cardiolipin synthase | 2 Dianteisoheptadecanoylphosphatidylglycerol => Glycerol + Anteisoheptadecanoylcardiolipin (B. subtilis) | cytosol | - | - | -
Glycerophosphodiester phosphodiesterase (Glycerophosphoglycerol) | H2O + Glycerophosphoglycerol <=> H+ + Glycerol-3-phosphate + Glycerol | cytosol | 3.1.4.46 | 1217420_._6_._peg_._111 | -
isopentadecanoyl-CDPdiacylglycerol:sn-glycerol-3-phosphate 3-phosphatidyltransferase | Glycerol-3-phosphate + CDP-1,2-diisopentadecanoylglycerol <=> CMP + Diisopentadecanoylphosphatidylglycerophosphate | cytosol | 2.7.8.5 | 1217420_._6_._peg_._888 | -
anteisopentadecanoyl-CDPdiacylglycerol:sn-glycerol-3-phosphate 3-phosphatidyltransferase | Glycerol-3-phosphate + CDP-1,2-dianteisopentadecanoylglycerol <=> CMP + Dianteisopentadecanoylphosphatidylglycerophosphate | cytosol | 2.7.8.5 | 1217420_._6_._peg_._888 | -
Phosphatidylglycerol synthase (n-C16:0) | Glycerol-3-phosphate + CDP-1,2-dihexadecanoylglycerol <=> CMP + Phosphatidylglycerophosphate dihexadecanoyl | cytosol | 2.7.8.5 | 1217420_._6_._peg_._888 | -
Phosphatidylglycerol synthase (n-C18:1) | Glycerol-3-phosphate + CDP-1,2-dioctadec-11-enoylglycerol <=> CMP + Phosphatidylglycerophosphate dioctadec-11-enoyl | cytosol | 2.7.8.5 | 1217420_._6_._peg_._888 | -
isohexadecanoyl-CDPdiacylglycerol:sn-glycerol-3-phosphate 3-phosphatidyltransferase | Glycerol-3-phosphate + CDP-1,2-diisohexadecanoylglycerol <=> CMP + Diisohexadecanoylphosphatidylglycerophosphate | cytosol | 2.7.8.5 | 1217420_._6_._peg_._888 | -
Phosphatidylglycerol synthase (n-C18:0) | Glycerol-3-phosphate + CDP-1,2-dioctadecanoylglycerol <=> CMP + Phosphatidylglycerophosphate dioctadecanoyl | cytosol | 2.7.8.5 | 1217420_._6_._peg_._888 | -
Phosphatidylglycerol synthase (n-C14:1) | Glycerol-3-phosphate + CDP-1,2-ditetradec-7-enoylglycerol <=> CMP + Phosphatidylglycerophosphate ditetradec-7-enoyl | cytosol | 2.7.8.5 | 1217420_._6_._peg_._888 | -
Phosphatidylglycerol synthase (n-C14:0) | Glycerol-3-phosphate + CDP-1,2-ditetradecanoylglycerol <=> CMP + Phosphatidylglycerophosphate ditetradecanoyl | cytosol | 2.7.8.5 | 1217420_._6_._peg_._888 | -
isoheptadecanoyl-CDPdiacylglycerol:sn-glycerol-3-phosphate 3-phosphatidyltransferase | Glycerol-3-phosphate + CDP-1,2-diisoheptadecanoylglycerol <=> CMP + Diisoheptadecanoylphosphatidylglycerophosphate | cytosol | 2.7.8.5 | 1217420_._6_._peg_._888 | -
isoheptadecanoyl-Phosphatidylglycerophosphate phosphohydrolase | H2O + Diisoheptadecanoylphosphatidylglycerophosphate => Phosphate + H+ + Diisoheptadecanoylphosphatidylglycerol | cytosol | 3.1.3.27 | - | -
isoheptadecanoyl-cardiolipin synthase | 2 Diisoheptadecanoylphosphatidylglycerol => Glycerol + Isoheptadecanoylcardiolipin (B. subtilis) | cytosol | - | - | -
isotetradecanoyl-CDPdiacylglycerol:sn-glycerol-3-phosphate 3-phosphatidyltransferase | Glycerol-3-phosphate + CDP-1,2-diisotetradecanoylglycerol <=> CMP + Diisotetradecanoylphosphatidylglycerophosphate | cytosol | 2.7.8.5 | 1217420_._6_._peg_._888 | -
Phosphatidylglycerol synthase (n-C12:0) | Glycerol-3-phosphate + CDP-1,2-didodecanoylglycerol <=> CMP + Phosphatidylglycerophosphate didodecanoyl | cytosol | 2.7.8.5 | 1217420_._6_._peg_._888 | -
Phosphatidylglycerol synthase (n-C16:1) | Glycerol-3-phosphate + CDP-1,2-dihexadec-9-enoylglycerol <=> CMP + Phosphatidylglycerophosphate dihexadec-9-enoyl | cytosol | 2.7.8.5 | 1217420_._6_._peg_._888 | -
isoheptadecanoyl-glycerol-3-phosphate O-acyltransferase | Glycerol-3-phosphate + fa11coa => CoA + 1-isoheptadecanoyl-sn-glycerol 3-phosphate | cytosol | 2.3.1.15 | - | -
isoheptadecanoyl-1-acylglycerol-3-phosphate O-acyltransferase | fa11coa + 1-isoheptadecanoyl-sn-glycerol 3-phosphate => CoA + H+ + 1,2-diisoheptadecanoyl-sn-glycerol 3-phosphate | cytosol | 2.3.1.51 | - | -
isoheptadecanoyl-phosphatidate cytidylyltransferase | CTP + 1,2-diisoheptadecanoyl-sn-glycerol 3-phosphate <=> PPi + H+ + CDP-1,2-diisoheptadecanoylglycerol | cytosol | 2.7.7.41 | 1217420_._6_._peg_._1506 | -
isoheptadecanoyl-CDPdiacylglycerol-serine O-phosphatidyltransferase | L-Serine + CDP-1,2-diisoheptadecanoylglycerol => CMP + 2 H+ + Diisoheptadecanoylphosphatidylserine | cytosol | 2.7.8.8 | - | -
isoheptadecanoyl-phosphatidylserine decarboxylase | 2 H+ + Diisoheptadecanoylphosphatidylserine => CO2 + Diisoheptadecanoylphosphatidylethanolamine | cytosol | 4.1.1.65 | - | -
isoheptadecanoyl-Diacylglycerol kinase | ADP + 1,2-diisoheptadecanoyl-sn-glycerol 3-phosphate => ATP + 1,2-Diisoheptadecanoyl-sn-glycerol | cytosol | 2.7.1.107 | - | -
isoheptadecanoyl-UDP-glucosyltransferase (monoglucosyl) | UDP-glucose + 1,2-Diisoheptadecanoyl-sn-glycerol => UDP + Monoglucosyl-1,2 diisoheptadecanoylglycerol | cytosol | - | - | -
isoheptadecanoyl-UDP-glucosyltransferase (diglucosyl) | UDP-glucose + Monoglucosyl-1,2 diisoheptadecanoylglycerol => UDP + Diglucosyl-1,2 diisoheptadecanoylglycerol | cytosol | - | - | -
isoheptadecanoyl-lipoteichoic acid synthesis (n=24), linked, unsubstituted | 24 CDPglycerol + Diglucosyl-1,2 diisoheptadecanoylglycerol <=> 24 CMP + 24 H+ + Isoheptadecanoyllipoteichoic acid (n=24), linked, unsubstituted | cytosol | 2.7.8.12 | 1217420_._6_._peg_._761 | -
isoheptadecanoyl-lipoteichoic acid synthesis (n=24), linked, glucose substituted | 24 UDP-glucose + Isoheptadecanoyllipoteichoic acid (n=24), linked, unsubstituted <=> 24 UDP + Isoheptadecanoyllipoteichoic acid (n=24), linked, glucose substituted | cytosol | 2.4.1.52 | 1217420_._6_._peg_._764 | -
isoheptadecanoyl-lipoteichoic acid synthesis (n=24), unlinked, D-alanine substituted | 24 ATP + 24 D-Alanine + Isoheptadecanoyllipoteichoic acid (n=24), linked, unsubstituted => 24 PPi + 24 AMP + 48 H+ + Isoheptadecanoyllipoteichoic acid (n=24), linked, D-alanine substituted | cytosol | - | 1217420_._6_._peg_._307 | -
isoheptadecanoyl-lipoteichoic acid synthesis (n=24), linked, N-acetylglucosamine substituted | 24 UDP-N-acetylglucosamine + Isoheptadecanoyllipoteichoic acid (n=24), linked, unsubstituted => 24 UDP + Isoheptadecanoyllipoteichoic acid (n=24), linked, N-acetyl-D-glucosamine | cytosol | 2.7.8.- | - | -
Lysophospholipase L2 (2-acylglycerophosphotidate, n-C18:0) | 2 H+ + Glycerol-3-phosphate + ocdca => H2O + 2-octadecanoyl-sn-glycerol 3-phosphate | cytosol | 3.1.1.5 | - | -
Phospholipase A1 (phosphatidate, n-C18:0) (periplasm) | H+ + ocdca + 2-octadecanoyl-sn-glycerol 3-phosphate => H2O + 1,2-dioctadecanoyl-sn-glycerol 3-phosphate | cytosol | 3.1.1.32 | - | -
CDP-diacylglycerol synthetase (n-C18:0) | CTP + 1,2-dioctadecanoyl-sn-glycerol 3-phosphate <=> PPi + H+ + CDP-1,2-dioctadecanoylglycerol | cytosol | 2.7.7.41 | 1217420_._6_._peg_._1506 | -
diacylglycerol kinase (n-C18:0) | ADP + 1,2-dioctadecanoyl-sn-glycerol 3-phosphate => ATP + 1,2-Diacyl-sn-glycerol dioctadecanoyl | cytosol | 2.7.1.107 | - | -
stearoyl-UDP-glucosyltransferase (monoglucosyl) | UDP-glucose + 1,2-Diacyl-sn-glycerol dioctadecanoyl => UDP + Monoglucosyl-1,2 distearoylglycerol | cytosol | - | - | -
stearoyl-UDP-glucosyltransferase (diglucosyl) | UDP-glucose + Monoglucosyl-1,2 distearoylglycerol => UDP + Diglucosyl-1,2 distearoylglycerol | cytosol | - | - | -
stearoyl-lipoteichoic acid synthesis (n=24), linked, unsubstituted | 24 CDPglycerol + Diglucosyl-1,2 distearoylglycerol <=> 24 CMP + 24 H+ + Stearoyllipoteichoic acid (n=24), linked, unsubstituted | cytosol | 2.7.8.12 | 1217420_._6_._peg_._761 | -
stearoyl-lipoteichoic acid synthesis (n=24), linked, glucose substituted | 24 UDP-glucose + Stearoyllipoteichoic acid (n=24), linked, unsubstituted <=> 24 UDP + Stearoyllipoteichoic acid (n=24), linked, glucose substituted | cytosol | 2.4.1.52 | 1217420_._6_._peg_._764 | -
stearoyl-lipoteichoic acid synthesis (n=24), unlinked, D-alanine substituted | 24 ATP + 24 D-Alanine + Stearoyllipoteichoic acid (n=24), linked, unsubstituted => 24 PPi + 24 AMP + 48 H+ + Stearoyllipoteichoic acid (n=24), linked, D-alanine substituted | cytosol | - | 1217420_._6_._peg_._307 | -
stearoyl-lipoteichoic acid synthesis (n=24), linked, N-acetylglucosamine substituted | 24 UDP-N-acetylglucosamine + Stearoyllipoteichoic acid (n=24), linked, unsubstituted => 24 UDP + Stearoyllipoteichoic acid (n=24), linked, N-acetyl-D-glucosamine | cytosol | 2.7.8.- | - | -
anteisoheptadecanoyl-CDPdiacylglycerol-serine O-phosphatidyltransferase | L-Serine + CDP-1,2-dianteisoheptadecanoylglycerol => CMP + 2 H+ + Dianteisoheptadecanoylphosphatidylserine | cytosol | 2.7.8.8 | - | -
anteisoheptadecanoyl-phosphatidylserine decarboxylase | 2 H+ + Dianteisoheptadecanoylphosphatidylserine => CO2 + Dianteisoheptadecanoylphosphatidylethanolamine | cytosol | 4.1.1.65 | - | -
anteisoheptadecanoyl-Diacylglycerol kinase | ADP + 1,2-dianteisoheptadecanoyl-sn-glycerol 3-phosphate => ATP + 1,2-Dianteisoheptadecanoyl-sn-glycerol | cytosol | 2.7.1.107 | - | -
anteisoheptadecanoyl-UDP-glucosyltransferase (monoglucosyl) | UDP-glucose + 1,2-Dianteisoheptadecanoyl-sn-glycerol => UDP + Monoglucosyl-1,2 dianteisoheptadecanoylglycerol | cytosol | - | - | -
anteisoheptadecanoyl-UDP-glucosyltransferase (diglucosyl) | UDP-glucose + Monoglucosyl-1,2 dianteisoheptadecanoylglycerol => UDP + Diglucosyl-1,2 dianteisoheptadecanoylglycerol | cytosol | - | - | -
anteisoheptadecanoyl-lipoteichoic acid synthesis (n=24), linked, unsubstituted | 24 CDPglycerol + Diglucosyl-1,2 dianteisoheptadecanoylglycerol <=> 24 CMP + 24 H+ + Anteisoheptadecanoyllipoteichoic acid (n=24), linked, unsubstituted | cytosol | 2.7.8.12 | 1217420_._6_._peg_._761 | -
anteisoheptadecanoyl-lipoteichoic acid synthesis (n=24), linked, glucose substituted | 24 UDP-glucose + Anteisoheptadecanoyllipoteichoic acid (n=24), linked, unsubstituted <=> 24 UDP + Anteisoheptadecanoyllipoteichoic acid (n=24), linked, glucose substituted | cytosol | 2.4.1.52 | 1217420_._6_._peg_._764 | -
anteisoheptadecanoyl-lipoteichoic acid synthesis (n=24), unlinked, D-alanine substituted | 24 ATP + 24 D-Alanine + Anteisoheptadecanoyllipoteichoic acid (n=24), linked, unsubstituted => 24 PPi + 24 AMP + 48 H+ + Anteisoheptadecanoyllipoteichoic acid (n=24), linked, D-alanine substituted | cytosol | - | 1217420_._6_._peg_._307 | -
anteisoheptadecanoyl-lipoteichoic acid synthesis (n=24), linked, N-acetylglucosamine substituted | 24 UDP-N-acetylglucosamine + Anteisoheptadecanoyllipoteichoic acid (n=24), linked, unsubstituted => 24 UDP + Anteisoheptadecanoyllipoteichoic acid (n=24), linked, N-acetyl-D-glucosamine | cytosol | 2.7.8.- | - | -
12-methyl-tetra-decanoyl-ACP:[acyl-carrier-protein] transferase | CoA + 2 H+ + 12-methyl-tetra-decanoyl-ACP <=> fa4coa + ACP | cytosol | 2.3.1.0 | 1217420_._6_._peg_._1168 | -
12-methyl-tridecanoyl-ACP:[acyl-carrier-protein] transferase | CoA + 2 H+ + 12-methyl-tridecanoyl-ACP <=> fa1coa + ACP | cytosol | 2.3.1.0 | 1217420_._6_._peg_._1168 | -
15-methyl-hexa-decanoyl-ACP:[acyl-carrier-protein] transferase | CoA + 2 H+ + 15-methyl-hexa-decanoyl-ACP <=> fa11coa + ACP | cytosol | 2.3.1.0 | 1217420_._6_._peg_._1168 | -
14-methyl-pentadecanoyl-ACP:[acyl-carrier-protein] transferase | CoA + 2 H+ + 14-methyl-pentadecanoyl-ACP <=> fa6coa + ACP | cytosol | 2.3.1.0 | 1217420_._6_._peg_._1168 | -
3-methylbutanoyl-CoA:[acyl-carrier-protein] transferase | Isovaleryl-CoA + ACP <=> CoA + H+ + isovaleryl-ACP | cytosol | 2.3.1.0 | 1217420_._6_._peg_._1168 | -
3-methylbutanoyl-ACP:malonyl-[acyl-carrier-protein] C-acyltransferase (decarboxylating) | Malonyl-acyl-carrierprotein- + isovaleryl-ACP => CO2 + ACP + 5-methyl-3-oxo-hexanoyl-ACP | cytosol | 2.3.1.0 | 1217420_._6_._peg_._1166 and 1217420_._6_._peg_._1170 | -
5-methyl-3-oxo-hexanoyl-ACP:NADP+ oxidoreductase | NADPH + H+ + 5-methyl-3-oxo-hexanoyl-ACP => NADP + 5-methyl-3-hydroxy-hexanoyl-ACP | cytosol | 1.1.1.0 | - | -
5-methyl-3-hydroxy-hexanoyl-ACP hydro-lyase | 5-methyl-3-hydroxy-hexanoyl-ACP => H2O + 5-methyl-trans-hex-2-enoyl-ACP | cytosol | 4.2.1.0 | - | -
5-methyl-trans-hex-2-enoyl-ACP:NAD+ oxidoreductase (A-specific) | NADH + H+ + 5-methyl-trans-hex-2-enoyl-ACP => NAD + 5-methyl-hexanoyl-ACP | cytosol | 1.3.1.0 | 1217420_._6_._peg_._1176 | -
5-methyl-hexanoyl-ACP:malonyl-[acyl-carrier-protein] C-acyltransferase (decarboxylating) | Malonyl-acyl-carrierprotein- + 5-methyl-hexanoyl-ACP => CO2 + ACP + 7-methyl-3-oxo-octanoyl-ACP | cytosol | 2.3.1.0 | 1217420_._6_._peg_._1166 and 1217420_._6_._peg_._1170 | -
7-methyl-3-oxo-octanoyl-ACP:NADP+ oxidoreductase | NADPH + H+ + 7-methyl-3-oxo-octanoyl-ACP => NADP + 7-methyl-3-hydroxy-octanoyl-ACP | cytosol | 1.1.1.0 | - | -
7-methyl-3-hydroxy-octanoyl-ACP hydro-lyase | 7-methyl-3-hydroxy-octanoyl-ACP => H2O + 7-methyl-trans-oct-2-enoyl-ACP | cytosol | 4.2.1.0 | - | -
7-methyl-trans-oct-2-enoyl-ACP:NAD+ oxidoreductase (A-specific) | NADH + H+ + 7-methyl-trans-oct-2-enoyl-ACP => NAD + 7-methyl-octanoyl-ACP | cytosol | 1.3.1.0 | 1217420_._6_._peg_._1176 | -
7-methyl-octanoyl-ACP:malonyl-[acyl-carrier-protein] C-acyltransferase (decarboxylating) | Malonyl-acyl-carrierprotein- + 7-methyl-octanoyl-ACP => CO2 + ACP + 9-methyl-3-oxo-decanoyl-ACP | cytosol | 2.3.1.0 | 1217420_._6_._peg_._1166 and 1217420_._6_._peg_._1170 | -
9-methyl-3-oxo-decanoyl-ACP:NADP+ oxidoreductase | NADPH + H+ + 9-methyl-3-oxo-decanoyl-ACP => NADP + 9-methyl-3-hydroxy-decanoyl-ACP | cytosol | 1.1.1.0 | - | -
9-methyl-3-hydroxy-decanoyl-ACP hydro-lyase | 9-methyl-3-hydroxy-decanoyl-ACP => H2O + 9-methyl-trans-dec-2-enoyl-ACP | cytosol | 4.2.1.0 | - | -
9-methyl-trans-dec-2-enoyl-ACP:NAD+ oxidoreductase (A-specific) | NADH + H+ + 9-methyl-trans-dec-2-enoyl-ACP => NAD + 9-methyl-decanoyl-ACP | cytosol | 1.3.1.0 | 1217420_._6_._peg_._1176 | -
9-methyl-decanoyl-ACP:malonyl-[acyl-carrier-protein] C-acyltransferase (decarboxylating) | Malonyl-acyl-carrierprotein- + 9-methyl-decanoyl-ACP => CO2 + ACP + 11-methyl-3-oxo-dodecanoyl-ACP | cytosol | 2.3.1.0 | 1217420_._6_._peg_._1166 and 1217420_._6_._peg_._1170 | -
11-methyl-3-oxo-dodecanoyl-ACP:NADP+ oxidoreductase | NADPH + H+ + 11-methyl-3-oxo-dodecanoyl-ACP => NADP + 11-methyl-3-hydroxy-dodecanoyl-ACP | cytosol | 1.1.1.0 | - | -
11-methyl-3-hydroxy-dodecanoyl-ACP hydro-lyase | 11-methyl-3-hydroxy-dodecanoyl-ACP => H2O + 11-methyl-trans-dodec-2-enoyl-ACP | cytosol | 4.2.1.0 | - | -
11-methyl-trans-dodec-2-enoyl-ACP:NAD+ oxidoreductase (A-specific) | NADH + H+ + 11-methyl-trans-dodec-2-enoyl-ACP => NAD + 11-methyl-dodecanoyl-ACP | cytosol | 1.3.1.0 | 1217420_._6_._peg_._1176 | -
11-methyl-dodecanoyl-ACP:malonyl-[acyl-carrier-protein] C-acyltransferase (decarboxylating) | Malonyl-acyl-carrierprotein- + 11-methyl-dodecanoyl-ACP => CO2 + ACP + 13-methyl-3-oxo-tetra-decanoyl-ACP | cytosol | 2.3.1.0 | 1217420_._6_._peg_._1166 and 1217420_._6_._peg_._1170 | -
13-methyl-3-oxo-tetra-decanoyl-ACP:NADP+ oxidoreductase | NADPH + H+ + 13-methyl-3-oxo-tetra-decanoyl-ACP => NADP + 13-methyl-3-hydroxy-tetra-decanoyl-ACP | cytosol | 1.1.1.0 | - | -
13-methyl-3-hydroxy-tetra-decanoyl-ACP hydro-lyase | 13-methyl-3-hydroxy-tetra-decanoyl-ACP => H2O + 13-methyl-trans-tetra-dec-2-enoyl-ACP | cytosol | 4.2.1.0 | - | -
13-methyl-trans-tetra-dec-2-enoyl-ACP:NAD+ oxidoreductase (A-specific) | NADH + H+ + 13-methyl-trans-tetra-dec-2-enoyl-ACP => NAD + 13-methyl-tetra-decanoyl-ACP | cytosol | 1.3.1.0 | 1217420_._6_._peg_._1176 | -
13-methyl-tetra-decanoyl-ACP:malonyl-[acyl-carrier-protein] C-acyltransferase (decarboxylating) | Malonyl-acyl-carrierprotein- + 13-methyl-tetra-decanoyl-ACP => CO2 + ACP + 15-methyl-3-oxo-hexa-decanoyl-ACP | cytosol | 2.3.1.0 | 1217420_._6_._peg_._1166 and 1217420_._6_._peg_._1170 | -
15-methyl-3-oxo-hexa-decanoyl-ACP:NADP+ oxidoreductase | NADPH + H+ + 15-methyl-3-oxo-hexa-decanoyl-ACP => NADP + 15-methyl-3-hydroxy-hexa-decanoyl-ACP | cytosol | 1.1.1.0 | - | -
15-methyl-3-hydroxy-hexa-decanoyl-ACP hydro-lyase | 15-methyl-3-hydroxy-hexa-decanoyl-ACP => H2O + 15-methyl-trans-hexa-dec-2-enoyl-ACP | cytosol | 4.2.1.0 | - | -
15-methyl-trans-hexa-dec-2-enoyl-ACP:NAD+ oxidoreductase (A-specific) | NADH + H+ + 15-methyl-trans-hexa-dec-2-enoyl-ACP => NAD + 15-methyl-hexa-decanoyl-ACP | cytosol | 1.3.1.0 | 1217420_._6_._peg_._1176 | -
4-methyl-3-oxo-hexanoyl-ACP:NADP+ oxidoreductase | NADPH + H+ + 4-methyl-3-oxo-hexanoyl-ACP => NADP + 4-methyl-3-hydroxy-hexanoyl-ACP | cytosol | 1.1.1.0 | - | -
4-methyl-3-hydroxy-hexanoyl-ACP hydro-lyase | 4-methyl-3-hydroxy-hexanoyl-ACP => H2O + 4-methyl-trans-hex-2-enoyl-ACP | cytosol | 4.2.1.0 | - | -
4-methyl-trans-hex-2-enoyl-ACP:NAD+ oxidoreductase (A-specific) | NADH + H+ + 4-methyl-trans-hex-2-enoyl-ACP => NAD + 4-methyl-hexanoyl-ACP | cytosol | 1.3.1.0 | 1217420_._6_._peg_._1176 | -
4-methyl-hexanoyl-ACP:malonyl-[acyl-carrier-protein] C-acyltransferase (decarboxylating) | Malonyl-acyl-carrierprotein- + 4-methyl-hexanoyl-ACP => CO2 + ACP + 6-methyl-3-oxo-octanoyl-ACP | cytosol | 2.3.1.0 | 1217420_._6_._peg_._1166 and 1217420_._6_._peg_._1170 | -
6-methyl-3-oxo-octanoyl-ACP:NADP+ oxidoreductase | NADPH + H+ + 6-methyl-3-oxo-octanoyl-ACP => NADP + 6-methyl-3-hydroxy-octanoyl-ACP | cytosol | 1.1.1.0 | - | -
6-methyl-3-hydroxy-octanoyl-ACP hydro-lyase | 6-methyl-3-hydroxy-octanoyl-ACP => H2O + 6-methyl-trans-oct-2-enoyl-ACP | cytosol | 4.2.1.0 | - | -
6-methyl-trans-oct-2-enoyl-ACP:NAD+ oxidoreductase (A-specific) | NADH + H+ + 6-methyl-trans-oct-2-enoyl-ACP => NAD + 6-methyl-octanoyl-ACP | cytosol | 1.3.1.0 | 1217420_._6_._peg_._1176 | -